Path2Models BMID000000141614: Benzoate degradation
Organism: Acetobacter pasteurianus IFO 3283-22
1 reaction and 1 gene.
The model assigns no subsystems; reactions are grouped by the KEGG pathway of their KEGG reaction, so a group may be only a fragment of its pathway. Arrows are two-way because the pipeline did not curate directions.

1. (S)-3-Hydroxybutanoyl-CoA hydro-lyase (MNXR1863_i), EC 4.2.1.-, 4.2.1.116, 4.2.1.17, 4.2.1.55
   H2O + crotonoyl-CoA(4-) <=> (S)-3-hydroxybutanoyl-CoA(4-)  (intracellular)
   Genes: APA22_22590